AGORA2 Escherichia coli SE11: Alanine and aspartate metabolism
Organism: Escherichia coli SE11
10 reactions and 19 genes.

1. Alanine Racemase (ALAR), EC 5.1.1.1
   L-alanine <-> D-alanine  (cytosol)
   Genes: 409438.11.1374.peg or 409438.11.4526.peg

2. D-alanine--D-alanine ligase (EC 6.3.2.4) (ALAALA)
   2 D-alanine + ATP -> ADP + D-Alanyl-D-alanine + H+ + phosphate  (cytosol)
   Genes: 6666666.59080.peg.215 or 6666666.59080.peg.535

3. D-Amino acid dehydrogenase (DAAD), EC 1.4.99.1
   D-alanine + FAD + H2O -> FADH2 + Ammonium + Pyruvate  (cytosol)
   Genes: 6666666.59080.peg.1386

4. Argininosuccinate Lyase (ARGSL), EC 4.3.2.1
   N(omega)-(L-Arginino)succinate <-> L-arginine + Fumarate  (cytosol)
   Genes: 409438.11.1335_25.peg or 409438.11.4432_26.peg

5. Argininosuccinate Synthase (ARGSS), EC 6.3.4.5
   L-aspartate + ATP + L-citrulline -> AMP + N(omega)-(L-Arginino)succinate + H+ + Diphosphate  (cytosol)
   Genes: 409438.11.3626_23.peg

6. Asparagine Synthase (Glutamine-Hydrolysing) (ASNS1), EC 6.3.5.4
   L-aspartate + ATP + L-glutamine + H2O -> AMP + L-asparagine + L-glutamate + H+ + Diphosphate  (cytosol)
   Genes: 409438.11.857_11.peg

7. L-Asparagine Amidohydrolase / Cyanoamino Acid Metabolism / Nitrogen Metabolism Ec:3.5.1.1 Ec:3.5.1.38 (r0127)
   L-asparagine + H2O -> L-aspartate + Ammonium  (cytosol)
   Genes: 409438.11.2086_16.peg or 409438.11.3397_15.peg

8. asparagine synthetase (ASNS2), EC 6.3.1.1
   L-aspartate + ATP + Ammonium -> AMP + L-asparagine + H+ + Diphosphate  (cytosol)
   Genes: 409438.11.4208.peg

9. L-aspartase (ASPT), EC 4.3.1.1
   L-aspartate -> Fumarate + Ammonium  (cytosol)
   Genes: 409438.11.peg.117 or 6666666.59080.peg.4462 or 6666666.59080.peg.4546 or 6666666.59080.peg.4676

10. Aspartate Transaminase (ASPTA), EC 2.6.1.1
   2-Oxoglutarate + L-aspartate <-> L-glutamate + Oxaloacetate  (cytosol)
   Genes: 409438.11.1118.peg or 409438.11.1664.peg or 409438.11.4801.peg